One subsystem of Megasphaera_elsdenii (ChildrenGutMicrobialGEMs), a genome-scale metabolic model of Megasphaera elsdenii: 3 reactions.

reaction | equation | compartment | EC | gene rule | PMID
D-Fructose-1,6-bisphosphate D-glyceraldehyde-3-phosphate-lyase | D-fructose-1,6-bisphosphate ⇌ Glycerone-phosphate + Glyceraldehyde3-phosphate | cyrosol | 4.1.2.13 | - | -
ATP:D-fructose-6-phosphate 1-phosphotransferase | ATP + D-fructose-6-phosphate ⇌ ADP + D-fructose-1,6-bisphosphate | cyrosol | 2.7.1.11 | - | -
D-Fructose-1,6-bisphosphate 1-phosphohydrolase | H2O + D-fructose-1,6-bisphosphate → H+ + Phosphate + D-fructose-6-phosphate | cyrosol | 3.1.3.11 | - | -

Subsystem: Methane metabolism